Pathway: Mannose type O-glycan biosynthesis - Corynebacterium ulcerans 210931
KEGG pathway cuq00515
Organism: Corynebacterium ulcerans 210931 (Prokaryotes > Bacteria > Actinomycetota > Corynebacterium)
The steps and any description are KEGG's general ones. This genome's genes are matched to them by orthology.
Class: Metabolism > Glycan biosynthesis and metabolism

[Reactions]
Dolichyl phosphate D-mannose + [Protein]-L-serine => (Man)1 (Ser/Thr)1. Dolichyl phosphate D-mannose + [Protein]-L-serine <=> Dolichyl phosphate + G13027 (R07620, EC 2.4.1.109). Catalysed by dolichyl-phosphate-mannose-protein mannosyltransferase: Cul210931_0718.
